Escherichia coli W3110 (ModelSEED/ProjectNotebooks): Transport (part 2 of 2)
Organism: Escherichia coli str. K-12 substr. W3110
285 reactions and 296 genes.
The model file names no subsystems; reactions are grouped by the subsystem or pathway that their identifiers have in BiGG, VMH, KEGG or MetaCyc, so a group may be only a fragment of its pathway.

150. transport of 4-hydroxybenzyl alcohol [extraorganism-cytosol](passive) (rxn12376)
   4-Hydroxy-benzylalcohol [extracellular space] <=> 4-Hydroxy-benzylalcohol [cytosol]
   Genes: GAP

151. Fucose 1-phosphate transport via phosphate antiport (rxn10188)
   2 Phosphate [cytosol] + L-Fucose 1-phosphate [extracellular space] <=> 2 Phosphate [extracellular space] + L-Fucose 1-phosphate [cytosol]
   Genes: peg_3462

152. NMN permease (rxn10181)
   Nicotinamide ribonucleotide [extracellular space] <=> Nicotinamide ribonucleotide [cytosol]
   Genes: peg_718

153. Pantothenate sodium symporter (rxn10180)
   PAN [extracellular space] + Na+ [extracellular space] <=> Na+ [cytosol] + PAN [cytosol]
   Genes: peg_3134

154. MOPS transport via ABC system (rxn05620)
   MOPS [extracellular space] + H2O [cytosol] + ATP [cytosol] => Phosphate [cytosol] + MOPS [cytosol] + H+ [cytosol] + ADP [cytosol]
   Genes: peg_899 and peg_900 and peg_902

155. nitrite transport in via proton symport (rxn05625)
   Nitrite [extracellular space] + H+ [extracellular space] <=> Nitrite [cytosol] + H+ [cytosol]
   Genes: peg_1187 or peg_1428

156. Nitrate reductase (Menaquinol-8) (rxn10121)
   Menaquinol 8 [cytosol] + Nitrate [cytosol] + 2 H+ [cytosol] <=> H2O [cytosol] + Nitrite [cytosol] + Menaquinone 8 [cytosol] + 2 H+ [extracellular space]
   Genes: peg_1189 or peg_3760 or peg_1188 or peg_1190 or peg_1426 or peg_1425 or peg_1424 or peg_2138 or peg_1191 or peg_1427

157. Nitrate reductase (Ubiquinol-8) (rxn10120), EC 1.7.99.4
   Ubiquinol-8 [cytosol] + Nitrate [cytosol] + 2 H+ [cytosol] <=> H2O [cytosol] + Nitrite [cytosol] + Ubiquinone-8 [cytosol] + 2 H+ [extracellular space]
   Genes: peg_2137 or peg_2136 or peg_1189 or peg_2135 or peg_1188 or peg_2134 or peg_1190 or peg_1191 or peg_1426 or peg_1425 or peg_1424 or peg_2138 or peg_1427

158. Hydrogenase (menaquinone8: 2 protons) (rxn10119), EC 1.18.99.1
   H2 [cytosol] + 2 H+ [cytosol] + Menaquinone 8 [cytosol] => Menaquinol 8 [cytosol] + 2 H+ [extracellular space]
   Genes: peg_2888

159. cytochrome oxidase bd (menaquinol-8: 2 protons) (rxn10806)
   0.5 O2 [cytosol] + Menaquinol 8 [cytosol] + 2 H+ [cytosol] => H2O [cytosol] + Menaquinone 8 [cytosol] + 2 H+ [extracellular space]
   Genes: peg_695 or peg_706 or peg_707 or peg_415 or peg_943 or peg_416 or peg_944 or peg_417 or peg_418

160. Trimethylamine N-oxide reductase (menaquinol 8) (rxn10127)
   (CH3)3NO [extracellular space] + Menaquinol 8 [cytosol] + H+ [extracellular space] <=> (CH3)3N [extracellular space] + H2O [extracellular space] + Menaquinone 8 [cytosol]
   Genes: peg_1829 or peg_1828 or peg_963 or peg_964

161. Trimethylamine N-oxide reductase (demethylmenaquinol 8) (rxn10128)
   (CH3)3NO [extracellular space] + 2-Demethylmenaquinol 8 [cytosol] + H+ [extracellular space] <=> (CH3)3N [extracellular space] + H2O [extracellular space] + 2-Demethylmenaquinone 8 [cytosol]
   Genes: peg_1829 or peg_1828 or peg_963 or peg_964

162. Hydrogenase (Demethylmenaquinone-8: 2 protons) (rxn10117), EC 1.18.99.1
   H2 [cytosol] + 2 H+ [cytosol] + 2-Demethylmenaquinone 8 [cytosol] => 2-Demethylmenaquinol 8 [cytosol] + 2 H+ [extracellular space]
   Genes: peg_2888

163. nitrate transport in via proton symport (rxn05627)
   Nitrate [extracellular space] + H+ [extracellular space] <=> Nitrate [cytosol] + H+ [cytosol]
   Genes: peg_1187 or peg_1428

164. methanesulfonate transport via ABC system (rxn05621)
   H2O [cytosol] + methanesulfonate [extracellular space] + ATP [cytosol] => Phosphate [cytosol] + H+ [cytosol] + ADP [cytosol] + methanesulfonate [cytosol]
   Genes: peg_899 and peg_900 and peg_902

165. L-methionine R-oxide transport via ABC system (rxn05614)
   L-methionine R-oxide [extracellular space] + H2O [cytosol] + ATP [cytosol] => Phosphate [cytosol] + L-methionine R-oxide [cytosol] + H+ [cytosol] + ADP [cytosol]
   Genes: peg_3468

166. magnesium transport in/out via permease (no H+) (rxn05616), EC 1.A.35.-.-
   Mg [extracellular space] => Mg [cytosol]
   Genes: peg_3320

167. melibiose transport in via symport (rxn05612)
   Melibiose [extracellular space] + H+ [extracellular space] <=> H+ [cytosol] + Melibiose [cytosol]
   Genes: peg_3957

168. L-methionine S-oxide transport via ABC system (rxn05613)
   H2O [cytosol] + L-Methionine S-oxide [extracellular space] + ATP [cytosol] => Phosphate [cytosol] + L-Methionine S-oxide [cytosol] + H+ [cytosol] + ADP [cytosol]
   Genes: peg_3468

169. manganese transport in via proton symport (rxn05618), EC 2.A.55.-.-
   Mn2+ [extracellular space] + H+ [extracellular space] => Mn2+ [cytosol] + H+ [cytosol]
   Genes: peg_2327

170. Malate transport via proton symport (2 H) (rxn10153)
   L-Malate [extracellular space] + 2 H+ [extracellular space] <=> L-Malate [cytosol] + 2 H+ [cytosol]
   Genes: peg_3601

171. Fumarate transport via proton symport (2 H) (rxn10152)
   Fumarate [extracellular space] + 2 H+ [extracellular space] <=> 2 H+ [cytosol] + Fumarate [cytosol]
   Genes: peg_3601

172. fumarate transport in/out via proton symport (rxn05561), EC 2.A.56.-.-
   Fumarate [extracellular space] + H+ [extracellular space] <=> H+ [cytosol] + Fumarate [cytosol]
   Genes: peg_606 and peg_604

173. Cob(1)alamin transport via ABC system (rxn10147), EC 3.6.3.33
   H2O [cytosol] + ATP [cytosol] + Cbl [extracellular space] => Phosphate [cytosol] + H+ [cytosol] + ADP [cytosol] + Cbl [cytosol]
   Genes: peg_155 and peg_1667 and peg_1665 and peg_3180

174. maltohexaose transport via ABC system (rxn10174)
   Maltohexaose [extracellular space] + H2O [cytosol] + ATP [cytosol] => Phosphate [cytosol] + H+ [cytosol] + ADP [cytosol] + Maltohexaose [cytosol]
   Genes: peg_3872 and peg_3873 and peg_3870 and peg_3871 and peg_3869

175. Lactose transport via proton symport (rxn10169)
   LACT [extracellular space] + H+ [extracellular space] <=> H+ [cytosol] + LACT [cytosol]
   Genes: peg_331

176. Potassium ABC transporter (rxn10168), EC 3.6.3.10, 3.6.3.12, 7.2.2.d
   H2O [cytosol] + K+ [extracellular space] + ATP [cytosol] => Phosphate [cytosol] + H+ [cytosol] + ADP [cytosol] + K+ [cytosol]
   Genes: peg_671 and peg_672 and peg_670

177. L-idonate transport via proton symport, reversible (rxn10167), EC 3.6.3.-
   L-Idonate [extracellular space] + H+ [extracellular space] <=> L-Idonate [cytosol] + H+ [cytosol]
   Genes: peg_4097

178. Tetradecanoate transport via proton symport (rxn10163)
   Myristic acid [extracellular space] + H+ [extracellular space] <=> H+ [cytosol] + Myristic acid [cytosol]
   Genes: peg_2280

179. Hexadecanoate transport via proton symport (rxn10162)
   Palmitate [extracellular space] + H+ [extracellular space] <=> H+ [cytosol] + Palmitate [cytosol]
   Genes: peg_2280

180. Octadecanoate transport via proton symport (rxn10161)
   ocdca [extracellular space] + H+ [extracellular space] <=> ocdca [cytosol] + H+ [cytosol]
   Genes: peg_2280

181. D-galactonate transport via proton symport, reversible (rxn10160)
   D-Galactonate [extracellular space] + H+ [extracellular space] <=> H+ [cytosol] + D-Galactonate [cytosol]
   Genes: peg_3438 or peg_4181

182. butanoate transport in via proton symport (rxn05683)
   Butyrate [extracellular space] + H+ [extracellular space] <=> Butyrate [cytosol] + H+ [cytosol]
   Genes: peg_2158

183. Thymidine ion-coupled transport (rxn05200)
   Thymidine [extracellular space] + H+ [extracellular space] <=> H+ [cytosol] + Thymidine [cytosol]
   Genes: peg_2328 or peg_2857

184. Hypoxanthine ion-coupled transport (rxn05201)
   HYXN [extracellular space] + H+ [extracellular space] <=> H+ [cytosol] + HYXN [cytosol]
   Genes: peg_3464 or peg_3409

185. Xanthosine transport via proton symport (rxn05680)
   Xanthosine [extracellular space] + H+ [extracellular space] <=> Xanthosine [cytosol] + H+ [cytosol]
   Genes: peg_2335

186. 2-dehydro-3-deoxy-D-gluconate transport via proton symport, reversible (rxn05681)
   2-keto-3-deoxygluconate [extracellular space] + H+ [extracellular space] <=> H+ [cytosol] + 2-keto-3-deoxygluconate [cytosol]
   Genes: peg_3235

187. allantoin transport in via proton symport (rxn05682)
   (S)(+)-Allantoin_C4H6N4O3 [extracellular space] + H+ [extracellular space] <=> (S)(+)-Allantoin_C4H6N4O3 [cytosol] + H+ [cytosol]
   Genes: peg_495

188. Proton sodium antiport (rxn05209)
   Na+ [extracellular space] + H+ [cytosol] <=> Na+ [cytosol] + H+ [extracellular space]
   Genes: peg_1147

189. Putrescine transport in via proton symport (rxn05687)
   Putrescine [extracellular space] + H+ [extracellular space] => H+ [cytosol] + Putrescine [cytosol]
   Genes: peg_666

190. Guanosine ion-coupled transport (rxn05204)
   Guanosine [extracellular space] + H+ [extracellular space] <=> H+ [cytosol] + Guanosine [cytosol]
   Genes: peg_2857

191. Pectin transport in via proton symport (rxn05688)
   Pectin [extracellular space] + H+ [extracellular space] <=> H+ [cytosol] + Pectin [cytosol]
   Genes: FILLING

192. Deoxycytidine ion-coupled transport (rxn05205)
   Deoxycytidine [extracellular space] + H+ [extracellular space] <=> Deoxycytidine [cytosol] + H+ [cytosol]
   Genes: peg_2328 or peg_2857

193. Potassium uptake (rxn05206), EC 1.A.1.-.-
   K+ [extracellular space] <=> K+ [cytosol]
   Genes: peg_450 or peg_3998 or peg_775

194. galacturonate transport in via proton symport (rxn05673), EC 2.A.1.14.-
   D-Galacturonate [extracellular space] + H+ [extracellular space] <=> D-Galacturonate [cytosol] + H+ [cytosol]
   Genes: peg_2978

195. dTMP transport in/out via proton symport (rxn05679)
   dTMP [extracellular space] + H+ [extracellular space] <=> dTMP [cytosol] + H+ [cytosol]
   Genes: FILLING

196. D-Psicose transport in via proton symport (rxn05697)
   D-Psicose [extracellular space] + H+ [extracellular space] <=> D-Psicose [cytosol] + H+ [cytosol]
   Genes: FILLING

197. L-Fucose transport in via proton symport (rxn05691)
   L-Fucose [extracellular space] + H+ [extracellular space] <=> H+ [cytosol] + L-Fucose [cytosol]
   Genes: FILLING

198. L-Lyxose transport in via proton symport (rxn05692)
   L-Lyxose [extracellular space] + H+ [extracellular space] <=> L-Lyxose [cytosol] + H+ [cytosol]
   Genes: FILLING

199. L-Methionine ABC transport (rxn05219), EC 3.6.3.22
   H2O [cytosol] + L-Methionine [extracellular space] + ATP [cytosol] => Phosphate [cytosol] + H+ [cytosol] + ADP [cytosol] + L-Methionine [cytosol]
   Genes: peg_3468

200. Lactulose transport in via proton symport (rxn05698)
   Lactulose [extracellular space] + H+ [extracellular space] <=> H+ [cytosol] + Lactulose [cytosol]
   Genes: FILLING

201. O-Phospho-L-serine transport in via proton symport (rxn05640)
   phosphoserine [extracellular space] + H+ [extracellular space] <=> phosphoserine [cytosol] + H+ [cytosol]
   Genes: FILLING

202. D-serine transport in/out via proton symport (rxn05649), EC 2.A.3.1.-
   D-Serine [extracellular space] + H+ [extracellular space] <=> D-Serine [cytosol] + H+ [cytosol]
   Genes: peg_4044

203. L-rhamnose transport via proton symport (rxn05646)
   L-Rhamnose [extracellular space] + H+ [extracellular space] <=> L-Rhamnose [cytosol] + H+ [cytosol]
   Genes: peg_3237

204. Phosphoenolpyruvate transport in via proton symport (rxn05630)
   Phosphoenolpyruvate [extracellular space] + H+ [extracellular space] <=> H+ [cytosol] + Phosphoenolpyruvate [cytosol]
   Genes: FILLING

205. D-O-Phosphoserine transport in/out via proton symport (rxn05639)
   D-O-Phosphoserine [extracellular space] + H+ [extracellular space] <=> D-O-Phosphoserine [cytosol] + H+ [cytosol]
   Genes: FILLING

206. propionate transport in/out via proton symport (rxn05634), EC 2.A.20.-.-
   Propionate [extracellular space] + H+ [extracellular space] <=> Propionate [cytosol] + H+ [cytosol]
   Genes: FILLING

207. TMP transport in/out via proton symport (rxn05661)
   Trimetaphosphate [extracellular space] + H+ [extracellular space] <=> H+ [cytosol] + Trimetaphosphate [cytosol]
   Genes: FILLING

208. L-tryptophan transport in via proton symport (rxn05663), EC 2.A.3.1.-
   L-Tryptophan [extracellular space] + H+ [extracellular space] <=> H+ [cytosol] + L-Tryptophan [cytosol]
   Genes: peg_3418 or peg_109 or peg_3042 or peg_3416

209. UMP transport in via proton symport (rxn05665)
   UMP [extracellular space] + H+ [extracellular space] <=> UMP [cytosol] + H+ [cytosol]
   Genes: FILLING

210. Urea transport via facilitate diffusion (rxn05667)
   Urea [extracellular space] <=> Urea [cytosol]
   Genes: none (spontaneous)

211. sulfoacetate transport via ABC system (rxn05656)
   Sulfoacetate [extracellular space] + H2O [cytosol] + ATP [cytosol] => Phosphate [cytosol] + Sulfoacetate [cytosol] + H+ [cytosol] + ADP [cytosol]
   Genes: peg_899 and peg_900 and peg_902

212. N-acetyl-D-mannosamine proton symport (rxn05486)
   N-Acetyl-D-mannosamine [extracellular space] + H+ [extracellular space] <=> N-Acetyl-D-mannosamine [cytosol] + H+ [cytosol]
   Genes: FILLING

213. N-acetylneuraminate proton symport (rxn05487)
   Neu5Ac [extracellular space] + H+ [extracellular space] <=> Neu5Ac [cytosol] + H+ [cytosol]
   Genes: FILLING

214. acetate transport in/out via proton symport (rxn05488), EC 2.A.1.13.-
   Acetate [extracellular space] + H+ [extracellular space] <=> Acetate [cytosol] + H+ [cytosol]
   Genes: FILLING

215. 5-Methylthio-D-ribose transport in/out via proton symport (rxn05481)
   5-Methylthio-D-ribose [extracellular space] + H+ [extracellular space] <=> 5-Methylthio-D-ribose [cytosol] + H+ [cytosol]
   Genes: GAP

216. 6-Phospho-D-gluconate transport in/out via proton symport (rxn05482)
   6-Phospho-D-gluconate [extracellular space] + H+ [extracellular space] <=> 6-Phospho-D-gluconate [cytosol] + H+ [cytosol]
   Genes: FILLING

217. acetoacetate transport via proton symport (rxn05484)
   Acetoacetate [extracellular space] + H+ [extracellular space] <=> Acetoacetate [cytosol] + H+ [cytosol]
   Genes: peg_2158

218. D-Glycerate 2-phosphate transport in/out via proton symport (rxn05474)
   2-Phospho-D-glycerate [extracellular space] + H+ [extracellular space] <=> H+ [cytosol] + 2-Phospho-D-glycerate [cytosol]
   Genes: FILLING

219. 3'-AMP transport in/out via proton symport (rxn05476)
   3'-AMP [extracellular space] + H+ [extracellular space] <=> 3'-AMP [cytosol] + H+ [cytosol]
   Genes: FILLING

220. 3'-CMP transport in via proton symport (rxn05477)
   3'-CMP [extracellular space] + H+ [extracellular space] <=> 3'-CMP [cytosol] + H+ [cytosol]
   Genes: FILLING

221. Glycolate transport via proton symport (rxn05470)
   Glycolate [extracellular space] + H+ [extracellular space] <=> Glycolate [cytosol] + H+ [cytosol]
   Genes: peg_2865

222. GMP transport via proton symport (rxn05471)
   GMP [extracellular space] + H+ [extracellular space] <=> GMP [cytosol] + H+ [cytosol]
   Genes: FILLING

223. 2-Phosphoglycolate transport in/out via proton symport (rxn05473)
   2-Phosphoglycolate [extracellular space] + H+ [extracellular space] <=> 2-Phosphoglycolate [cytosol] + H+ [cytosol]
   Genes: FILLING

224. Guanosine 3'-phsophate transport in/out via proton symport (rxn05478)
   Gp [extracellular space] + H+ [extracellular space] <=> H+ [cytosol] + Gp [cytosol]
   Genes: FILLING

225. 3-Phospho-D-glycerate transport in/out via proton symport (rxn05479)
   3-Phosphoglycerate [extracellular space] + H+ [extracellular space] <=> H+ [cytosol] + 3-Phosphoglycerate [cytosol]
   Genes: FILLING

226. 3'-UMP transport in via proton symport (rxn05480)
   3'-UMP [extracellular space] + H+ [extracellular space] <=> 3'-UMP [cytosol] + H+ [cytosol]
   Genes: FILLING

227. L-alanine transport in via proton symport (rxn05496)
   L-Alanine [extracellular space] + H+ [extracellular space] <=> L-Alanine [cytosol] + H+ [cytosol]
   Genes: peg_7

228. AMP transport in/out via proton symport (rxn05497)
   AMP [extracellular space] + H+ [extracellular space] <=> AMP [cytosol] + H+ [cytosol]
   Genes: FILLING

229. 2-oxoglutarate transport in via proton symport (rxn05493), EC 2.A.1.6.-
   2-Oxoglutarate [extracellular space] + H+ [extracellular space] <=> 2-Oxoglutarate [cytosol] + H+ [cytosol]
   Genes: peg_2509

230. D-alanine transport in via proton symport (rxn05494), EC 2.A.3.1.-
   D-Alanine [extracellular space] + H+ [extracellular space] <=> D-Alanine [cytosol] + H+ [cytosol]
   Genes: peg_4044

231. cobalt transport in/out via permease (no H+) (rxn10474)
   Co2+ [extracellular space] => Co2+ [cytosol]
   Genes: peg_3320

232. chlorideion transport out via diffusion (rxn10473)
   Cl- [extracellular space] <=> Cl- [cytosol]
   Genes: peg_2325

233. D-Glucosamine 6-phosphate transport via proton symport (rxn12617)
   D-Glucosamine phosphate [extracellular space] + H+ [extracellular space] <=> D-Glucosamine phosphate [cytosol] + H+ [cytosol]
   Genes: FILLING

234. Glycerol 2-phosphate transport via proton symport (rxn12610)
   Glycerol 2-phosphate [extracellular space] + H+ [extracellular space] <=> Glycerol 2-phosphate [cytosol] + H+ [cytosol]
   Genes: FILLING

235. D-Cysteine transport via proton symport (rxn12613)
   D-Cysteine [extracellular space] + H+ [extracellular space] <=> H+ [cytosol] + D-Cysteine [cytosol]
   Genes: FILLING

236. Thiourea transport via proton symport (rxn12609)
   Thiourea [extracellular space] + H+ [extracellular space] <=> Thiourea [cytosol] + H+ [cytosol]
   Genes: FILLING

237. Cysteamine transport via proton antiport (rxn12622)
   H+ [cytosol] + Cysteamine [extracellular space] <=> H+ [extracellular space] + Cysteamine [cytosol]
   Genes: FILLING

238. N-Acetyl-D-Galactosamine transport in via proton symport (rxn11397)
   beta-Methylglucoside [extracellular space] + H+ [extracellular space] <=> beta-Methylglucoside [cytosol] + H+ [cytosol]
   Genes: FILLING

239. meso-Tartrate transport in via proton symport (rxn11398)
   meso-Tartrate [extracellular space] + 2 H+ [extracellular space] <=> meso-Tartrate [cytosol] + 2 H+ [cytosol]
   Genes: FILLING

240. L-Gulonolactone transport in via proton symport (rxn11399)
   L-Gulonolactone [extracellular space] + H+ [extracellular space] <=> L-Gulonolactone [cytosol] + H+ [cytosol]
   Genes: FILLING

241. Arsenate transporter (rxn05506)
   Arsenate [cytosol] => Arsenate [extracellular space]
   Genes: peg_2555 or peg_2554 or peg_3627

242. L-arginine phosphate transport in/out via proton symport (rxn05502)
   Phosphoarginine [extracellular space] + H+ [extracellular space] <=> H+ [cytosol] + Phosphoarginine [cytosol]
   Genes: FILLING

243. L-asparagine transport in via proton symport (rxn05508)
   L-Asparagine [extracellular space] + H+ [extracellular space] <=> L-Asparagine [cytosol] + H+ [cytosol]
   Genes: FILLING

244. galactarate transport in via proton symport (rxn05565), EC 2.A.3.1.-
   D-Mucic acid [extracellular space] + H+ [extracellular space] <=> D-Mucic acid [cytosol] + H+ [cytosol]
   Genes: peg_2691 or peg_3009

245. ethanolamine transport in/out via proton symport (rxn05551), EC 2.A.3.5.-
   H+ [extracellular space] + Aminoethanol [extracellular space] => H+ [cytosol] + Aminoethanol [cytosol]
   Genes: peg_2373

246. ethanesulfonate transport via ABC system (rxn05552)
   H2O [cytosol] + ethanesulfonate [extracellular space] + ATP [cytosol] => Phosphate [cytosol] + H+ [cytosol] + ethanesulfonate [cytosol] + ADP [cytosol]
   Genes: peg_899 and peg_900 and peg_902

247. formate transport in via proton symport (rxn05559)
   Formate [extracellular space] + H+ [extracellular space] <=> H+ [cytosol] + Formate [cytosol]
   Genes: peg_870 or peg_2414

248. formate dehydrogenase (quinone-8: 2 protons) (rxn10114), EC 1.2.2.1
   3 H+ [cytosol] + Ubiquinone-8 [cytosol] + Formate [cytosol] => Ubiquinol-8 [cytosol] + CO2 [cytosol] + 2 H+ [extracellular space]
   Genes: peg_1433 and peg_3252 and peg_1435 and peg_3250 and peg_1434 and peg_3251 and peg_3916

249. iron (II) transport via ABC system (rxn05555)
   Fe2+ [extracellular space] + H2O [cytosol] + ATP [cytosol] => Phosphate [cytosol] + H+ [cytosol] + Fe2+ [cytosol] + ADP [cytosol]
   Genes: peg_3717

250. hexanesulfonate transport via ABC system (rxn05585)
   hexanesulfonate [extracellular space] + H2O [cytosol] + ATP [cytosol] => Phosphate [cytosol] + H+ [cytosol] + hexanesulfonate [cytosol] + ADP [cytosol]
   Genes: peg_899 and peg_900 and peg_902

251. glycine transport in/out via proton symport (rxn05582), EC 2.A.3.1.-
   H+ [extracellular space] + Glycine [extracellular space] <=> Glycine [cytosol] + H+ [cytosol]
   Genes: peg_7 or peg_4044 or peg_1756

252. glucuronate transport in via proton symport (rxn05574), EC 2.A.1.14.-
   Glucuronate [extracellular space] + H+ [extracellular space] <=> Glucuronate [cytosol] + H+ [cytosol]
   Genes: peg_2978

253. glucarate transport in via proton symport (rxn05572), EC 2.A.3.1.-
   D-Glucarate [extracellular space] + H+ [extracellular space] <=> H+ [cytosol] + D-Glucarate [cytosol]
   Genes: peg_2691 or peg_3009

254. glyoxylate transport in via proton symport (rxn05577)
   Glyoxalate [extracellular space] + H+ [extracellular space] <=> Glyoxalate [cytosol] + H+ [cytosol]
   Genes: FILLING

255. cytosine transport in via proton symport (rxn05527)
   Cytosine [extracellular space] + H+ [extracellular space] <=> H+ [cytosol] + Cytosine [cytosol]
   Genes: peg_324

256. CMP transport in/out via proton symport (rxn05525)
   CMP [extracellular space] + H+ [extracellular space] <=> CMP [cytosol] + H+ [cytosol]
   Genes: FILLING

257. Cobalamin uptake in via ABC transport (rxn05515), EC 3.6.3.33
   Vitamin B12r [extracellular space] + H2O [cytosol] + ATP [cytosol] => Phosphate [cytosol] + H+ [cytosol] + ADP [cytosol] + Vitamin B12r [cytosol]
   Genes: peg_155 and peg_1667 and peg_1665

258. cadmium transport out via ABC system (rxn05516), EC 3.6.3.3, 3.6.3.46, 3.A.3.-.-
   H2O [cytosol] + Cd2+ [cytosol] + ATP [cytosol] => Phosphate [cytosol] + H+ [cytosol] + Cd2+ [extracellular space] + ADP [cytosol]
   Genes: peg_3659 or peg_469

259. butanesulfonate transport via ABC system (rxn05512)
   butanesulfonate [extracellular space] + H2O [cytosol] + ATP [cytosol] => butanesulfonate [cytosol] + Phosphate [cytosol] + H+ [cytosol] + ADP [cytosol]
   Genes: peg_899 and peg_900 and peg_902

260. calcium transport in/out via proton antiporter (rxn05514), EC 2.A.19.-.-
   Ca2+ [cytosol] + H+ [extracellular space] <=> H+ [cytosol] + Ca2+ [extracellular space]
   Genes: peg_1180

261. Dipeptide transport via ABC system (ala-gln) (rxn05540), EC 3.6.3.23, 3.A.1.5.-
   H2O [cytosol] + Ala-Gln [extracellular space] + ATP [cytosol] => Phosphate [cytosol] + Ala-Gln [cytosol] + H+ [cytosol] + ADP [cytosol]
   Genes: peg_3586 or peg_3587 or peg_3588 or peg_431 or peg_3589 or peg_1444 or peg_1443 or peg_1442 or peg_2113 or peg_2112 or peg_3585 or peg_2906 or peg_1206 or peg_1205 or peg_1446 or peg_1445 or peg_1209 or peg_1208 or peg_1207

262. Dipeptide transport via ABC system (ala-glu) (rxn05541), EC 3.A.1.5.-
   ala-L-glu-L [extracellular space] + H2O [cytosol] + ATP [cytosol] => Phosphate [cytosol] + ala-L-glu-L [cytosol] + H+ [cytosol] + ADP [cytosol]
   Genes: peg_3586 or peg_3587 or peg_3588 or peg_431 or peg_3589 or peg_1444 or peg_1443 or peg_1442 or peg_2113 or peg_2112 or peg_3585 or peg_2906 or peg_1206 or peg_1205 or peg_1446 or peg_1445 or peg_1209 or peg_1208 or peg_1207

263. Dipeptide transport via ABC system (ala-gly) (rxn05542), EC 3.6.3.23, 3.A.1.5.-
   L-alanylglycine [extracellular space] + H2O [cytosol] + ATP [cytosol] => Phosphate [cytosol] + H+ [cytosol] + L-alanylglycine [cytosol] + ADP [cytosol]
   Genes: peg_3586 or peg_3587 or peg_3588 or peg_431 or peg_3589 or peg_1444 or peg_1443 or peg_1442 or peg_2113 or peg_2112 or peg_3585 or peg_2906 or peg_1206 or peg_1205 or peg_1446 or peg_1445 or peg_1209 or peg_1208 or peg_1207

264. Dipeptide transport via ABC system (ala-his) (rxn05543), EC 3.6.3.23, 3.A.1.5.-
   H2O [cytosol] + Ala-His [extracellular space] + ATP [cytosol] => Phosphate [cytosol] + H+ [cytosol] + ADP [cytosol] + Ala-His [cytosol]
   Genes: peg_3586 or peg_3587 or peg_3588 or peg_431 or peg_3589 or peg_1444 or peg_1443 or peg_1442 or peg_2113 or peg_2112 or peg_3585 or peg_2906 or peg_1206 or peg_1205 or peg_1446 or peg_1445 or peg_1209 or peg_1208 or peg_1207

265. Deoxyribose transport via ABC system (rxn05549), EC 3.6.3.17
   H2O [cytosol] + Thyminose [extracellular space] + ATP [cytosol] => Phosphate [cytosol] + H+ [cytosol] + Thyminose [cytosol] + ADP [cytosol]
   Genes: peg_3373 and peg_3374 and peg_3375 and peg_3372

266. Dipeptide transport via ABC system (ala-leu) (rxn05544), EC 3.6.3.23, 3.A.1.5.-
   Ala-Leu [extracellular space] + H2O [cytosol] + ATP [cytosol] => Ala-Leu [cytosol] + Phosphate [cytosol] + H+ [cytosol] + ADP [cytosol]
   Genes: peg_3586 or peg_3587 or peg_3588 or peg_431 or peg_3589 or peg_1444 or peg_1443 or peg_1442 or peg_2113 or peg_2112 or peg_3585 or peg_2906 or peg_1206 or peg_1205 or peg_1446 or peg_1445 or peg_1209 or peg_1208 or peg_1207

267. Dipeptide transport via ABC system (ala-thr) (rxn05545), EC 3.A.1.5.-
   ala-L-Thr-L [extracellular space] + H2O [cytosol] + ATP [cytosol] => Phosphate [cytosol] + H+ [cytosol] + ala-L-Thr-L [cytosol] + ADP [cytosol]
   Genes: peg_3586 or peg_3587 or peg_3588 or peg_431 or peg_3589 or peg_1444 or peg_1443 or peg_1442 or peg_2113 or peg_2112 or peg_3585 or peg_2906 or peg_1206 or peg_1205 or peg_1446 or peg_1445 or peg_1209 or peg_1208 or peg_1207

268. Dipeptide transport via ABC system (gly-asn) (rxn05546), EC 3.A.1.5.-
   gly-asn-L [extracellular space] + H2O [cytosol] + ATP [cytosol] => Phosphate [cytosol] + gly-asn-L [cytosol] + H+ [cytosol] + ADP [cytosol]
   Genes: peg_3586 or peg_3587 or peg_3588 or peg_431 or peg_3589 or peg_1444 or peg_1443 or peg_1442 or peg_2113 or peg_2112 or peg_3585 or peg_2906 or peg_1206 or peg_1205 or peg_1446 or peg_1445 or peg_1209 or peg_1208 or peg_1207

269. Dipeptide transport via ABC system (gly-gln) (rxn05547), EC 3.6.3.23, 3.A.1.5.-
   H2O [cytosol] + Gly-Gln [extracellular space] + ATP [cytosol] => Phosphate [cytosol] + H+ [cytosol] + Gly-Gln [cytosol] + ADP [cytosol]
   Genes: peg_3586 or peg_3587 or peg_3588 or peg_431 or peg_3589 or peg_1444 or peg_1443 or peg_1442 or peg_2113 or peg_2112 or peg_3585 or peg_2906 or peg_1206 or peg_1205 or peg_1446 or peg_1445 or peg_1209 or peg_1208 or peg_1207

270. Dextrin transport in via proton symport (rxn05531)
   Dextrin [extracellular space] + H+ [extracellular space] <=> Dextrin [cytosol] + H+ [cytosol]
   Genes: FILLING

271. Dipeptide transport via ABC system (gly-asp) (rxn05537), EC 3.6.3.23
   gly-asp-L [extracellular space] + H2O [cytosol] + ATP [cytosol] => Phosphate [cytosol] + H+ [cytosol] + ADP [cytosol] + gly-asp-L [cytosol]
   Genes: peg_3586 or peg_3587 or peg_3588 or peg_431 or peg_3589 or peg_1444 or peg_1443 or peg_1442 or peg_2113 or peg_2112 or peg_3585 or peg_2906 or peg_1206 or peg_1205 or peg_1446 or peg_1445 or peg_1209 or peg_1208 or peg_1207

272. Dipeptide transport via ABC system (gly-pro-L) (rxn05538), EC 3.A.1.5.-
   gly-pro-L [extracellular space] + H2O [cytosol] + ATP [cytosol] => Phosphate [cytosol] + gly-pro-L [cytosol] + H+ [cytosol] + ADP [cytosol]
   Genes: peg_3586 or peg_3587 or peg_3588 or peg_431 or peg_3589 or peg_1444 or peg_1443 or peg_1442 or peg_2113 or peg_2112 or peg_3585 or peg_2906 or peg_1206 or peg_1205 or peg_1446 or peg_1445 or peg_1209 or peg_1208 or peg_1207

273. Dipeptide transport via ABC system (cgly) (rxn05539), EC 3.6.3.23, 3.A.1.5.-
   Cys-Gly [extracellular space] + H2O [cytosol] + ATP [cytosol] => Phosphate [cytosol] + H+ [cytosol] + Cys-Gly [cytosol] + ADP [cytosol]
   Genes: peg_3586 or peg_3587 or peg_3588 or peg_431 or peg_3589 or peg_1444 or peg_1443 or peg_1442 or peg_2113 or peg_2112 or peg_3585 or peg_2906 or peg_1206 or peg_1205 or peg_1446 or peg_1445 or peg_1209 or peg_1208 or peg_1207

274. Dipeptide transport via ABC system (ala-asp) (rxn05533), EC 3.6.3.23, 3.A.1.5.-
   H2O [cytosol] + ala-L-asp-L [extracellular space] + ATP [cytosol] => Phosphate [cytosol] + ala-L-asp-L [cytosol] + H+ [cytosol] + ADP [cytosol]
   Genes: peg_3586 or peg_3587 or peg_3588 or peg_431 or peg_3589 or peg_1444 or peg_1443 or peg_1442 or peg_2113 or peg_2112 or peg_3585 or peg_2906 or peg_1206 or peg_1205 or peg_1446 or peg_1445 or peg_1209 or peg_1208 or peg_1207

275. Dipeptide transport via ABC system (gly-glu) (rxn05534)
   H2O [cytosol] + gly-glu-L [extracellular space] + ATP [cytosol] => Phosphate [cytosol] + H+ [cytosol] + ADP [cytosol] + gly-glu-L [cytosol]
   Genes: peg_3586 or peg_3587 or peg_3588 or peg_431 or peg_3589 or peg_1444 or peg_1443 or peg_1442 or peg_2113 or peg_2112 or peg_3585 or peg_2906 or peg_1206 or peg_1205 or peg_1446 or peg_1445 or peg_1209 or peg_1208 or peg_1207

276. Dipeptide transport via ABC system (gly-met) (rxn05535), EC 3.6.3.23, 3.A.1.5.-
   Gly-Met [extracellular space] + H2O [cytosol] + ATP [cytosol] => Phosphate [cytosol] + Gly-Met [cytosol] + H+ [cytosol] + ADP [cytosol]
   Genes: peg_3586 or peg_3587 or peg_3588 or peg_431 or peg_3589 or peg_1444 or peg_1443 or peg_1442 or peg_2113 or peg_2112 or peg_3585 or peg_2906 or peg_1206 or peg_1205 or peg_1446 or peg_1445 or peg_1209 or peg_1208 or peg_1207

277. Dipeptide transport via ABC system (met-ala) (rxn05536), EC 3.A.1.5.-
   H2O [cytosol] + met-L-ala-L [extracellular space] + ATP [cytosol] => Phosphate [cytosol] + met-L-ala-L [cytosol] + H+ [cytosol] + ADP [cytosol]
   Genes: peg_3586 or peg_3587 or peg_3588 or peg_431 or peg_3589 or peg_1444 or peg_1443 or peg_1442 or peg_2113 or peg_2112 or peg_3585 or peg_2906 or peg_1206 or peg_1205 or peg_1446 or peg_1445 or peg_1209 or peg_1208 or peg_1207

278. D-Ribose ABC transport (rxn05160), EC 3.6.3.17
   H2O [cytosol] + D-Ribose [extracellular space] + ATP [cytosol] => Phosphate [cytosol] + D-Ribose [cytosol] + H+ [cytosol] + ADP [cytosol]
   Genes: peg_3373 and peg_3374 and peg_3375 and peg_3372

279. D-ribose transport out via ABC system (rxn05644), EC 3.A.1.2.-
   D-Ribose [cytosol] + H2O [cytosol] + ATP [cytosol] => Phosphate [cytosol] + D-Ribose [extracellular space] + H+ [cytosol] + ADP [cytosol]
   Genes: peg_3373 and peg_3374 and peg_3375 and peg_3372

280. Succintate transport via proton symport (3 H) (rxn10157)
   Succinate [extracellular space] + 3 H+ [extracellular space] <=> Succinate [cytosol] + 3 H+ [cytosol]
   Genes: peg_3960 and peg_3975

281. succinate transport via proton symport (2 H) (rxn10154)
   Succinate [extracellular space] + 2 H+ [extracellular space] <=> Succinate [cytosol] + 2 H+ [cytosol]
   Genes: peg_3601

282. Citrate transport via succinate antiport (rxn10150)
   Citrate [extracellular space] + Succinate [cytosol] <=> Citrate [cytosol] + Succinate [extracellular space]
   Genes: peg_595 or peg_2949

283. succinate transporter in/out via proton symport (rxn05654), EC 2.A.56.-.-
   Succinate [extracellular space] + H+ [extracellular space] <=> Succinate [cytosol] + H+ [cytosol]
   Genes: peg_606 and peg_604

284. Copper transport via ABC system (rxn10481)
   Cu2+ [extracellular space] + H2O [cytosol] + ATP [cytosol] => Phosphate [cytosol] + Cu2+ [cytosol] + H+ [cytosol] + ADP [cytosol]
   Genes: peg_3659 or peg_469

285. Copper export via ATPase (rxn05528), EC 3.6.3.-, 3.6.3.4, 3.A.3.-.-
   Cu2+ [cytosol] + H2O [cytosol] + ATP [cytosol] => Cu2+ [extracellular space] + Phosphate [cytosol] + H+ [cytosol] + ADP [cytosol]
   Genes: peg_3659 or peg_469